Arginine and Ornithine Degradation in Staphylococcus aureus subsp. aureus MSSA476
Subsystem of Staphylococcus_aureus_subsp._aureus_MSSA476_SEED_model (yw595/SEED), a genome-scale metabolic model of Staphylococcus aureus subsp. aureus MSSA476. It holds 4 reactions and 4 genes.

1. L-1-Pyrroline-5-carboxylate:NAD+ oxidoreductase (rxn00503), EC 1.5.1.12
   2 H2O + NAD + 1-Pyrroline-5-carboxylate <-> NADH + L-Glutamate + H+  (cytosol)
   Genes: peg.2420

2. L-Arginine amidinohydrolase (rxn00394), EC 3.5.3.1
   H2O + L-Arginine <-> Ornithine + Urea  (cytosol)
   Genes: peg.2041

3. L-Ornithine ammonia-lyase(cyclizing) (rxn00471), EC 4.3.1.12
   Ornithine -> NH3 + H+ + L-Proline  (cytosol)
   Genes: peg.82

4. L-Arginine iminohydrolase (rxn00395), EC 3.5.3.6
   H2O + L-Arginine -> NH3 + Citrulline  (cytosol)
   Genes: peg.2501

Genes: peg.2420, peg.2041, peg.2501, peg.82